# De Novo Triacylglycerol Biosynthesis TG(20:0/a-13:0/a-13:0) (SMP0105576, PW106617)

Organism: Rattus norvegicus
Category: Metabolic

## Reactions and transport
1. NADH + Dihydroxyacetone phosphate + Hydrogen Ion => NAD + Glycerol 3-phosphate; catalyst: Glycerol-3-phosphate dehydrogenase [NAD(+)], cytoplasmic (Gpd1l)
2. Eicosanoyl-CoA + Glycerol 3-phosphate => Coenzyme A + LPA(20:0/0:0); catalyst: Glycerol-3-phosphate acyltransferase 2, mitochondrial (Gpat2)
3. Transport: LPA(20:0/0:0) [Mitochondrial Outer Membrane] => LPA(20:0/0:0) [Endoplasmic Reticulum Membrane]
4. Anteisotridecanoyl-CoA + LPA(20:0/0:0) => Coenzyme A + PA(20:0/a-13:0); catalyst: 1-acylglycerol-3-phosphate O-acyltransferase 1
5. PA(20:0/a-13:0) + Water => Phosphate + DG(20:0/a-13:0/0:0); catalyst: Lipin 2
6. Anteisotridecanoyl-CoA + DG(20:0/a-13:0/0:0) => TG(20:0/a-13:0/a-13:0) + Coenzyme A; catalyst: Diacylglycerol O-acyltransferase (Dgat1)

## Linked pathways
Glycolysis via Dihydroxyacetone phosphate

## Proteins
Glycerol-3-phosphate dehydrogenase [NAD(+)] (Gpd1l, D3ZAP9); Glycerol-3-phosphate acyltransferase 2, mitochondrial (Gpat2, D3ZI76); 1-acylglycerol-3-phosphate O-acyltransferase 1; Lipin 2; Diacylglycerol O-acyltransferase 1 (Dgat1, Q9ERM3)

## Metabolites
Anteisotridecanoyl-CoA; Coenzyme A; DG(20:0/a-13:0/0:0); Dihydroxyacetone phosphate; Eicosanoyl-CoA; Glycerol 3-phosphate; Hydrogen Ion; LPA(20:0/0:0); NAD; NADH; PA(20:0/a-13:0); Phosphate; TG(20:0/a-13:0/a-13:0); Water

## Description
A triglyceride (TG, triacylglycerol, TAG, or triacylglyceride) is an ester derived from glycerol and three fatty acids. Triglycerides are the main constituents of body fat in humans and other animals, as well as vegetable fat. They are also present in the blood to enable the bidirectional transference of adipose fat and blood glucose from the liver, and are a major component of human skin oils (Wikipedia). De novo biosynthesis of triglycerides is also known as the phosphatidic acid pathway, and it is mainly associated with the liver and adipose tissue. All membrane-localized enzymes are coloured dark green in the image. First, dihydroxyacetone phosphate (or glycerone phosphate) from glycolysis is used by the cytosolic enzyme glycerol-3-phosphate dehydrogenase [NAD(+)] to synthesize sn-glycerol 3-phosphate. Second, the mitochondrial outer membrane enzyme glycerol-3-phosphate acyltransferase esterifies an acyl-group to the sn-1 position of sn-glycerol 3-phosphate to form 1-acyl-sn-glycerol 3-phosphate (lysophosphatidic acid or LPA). The next three steps are localized to the endoplasmic reticulum membrane. The enzyme 1-acyl-sn-glycerol-3-phosphate acyltransferase converts LPA into phosphatidic acid (1,2-diacyl-sn-glycerol 3-phosphate) by esterifying an acyl-group to the sn-2 position of the glycerol backbone. Next, magnesium-dependent phosphatidate phosphatase catalyzes the conversion of phosphatidic acid into diacylglycerol. Last, the enzyme diacylglycerol O-acyltransferase synthesizes triacylglycerol from diacylglycerol and a fatty acyl-CoA.